Citrate cycle (TCA cycle) in Bacteroides salyersiae
Subsystem of 291644.0 (lanl/friendlyNets), a genome-scale metabolic model of Bacteroides salyersiae. It holds 9 reactions and 13 genes.
The model file names no subsystems; reactions are grouped by the subsystem or pathway that their identifiers have in BiGG, VMH, KEGG or MetaCyc, so a group may be only a fragment of its pathway.

1. Pyruvate:carbon-dioxide ligase (ADP-forming), EC 6.4.1.1
   ATP + Pyruvate + H2CO3 → ADP + Phosphate + Oxaloacetate + H+  (cytosol)
   Genes: RB604_RS14285 [WP_007480787.1]

2. (S)-malate:NAD+ oxidoreductase, EC 1.1.1.299, 1.1.1.37
   L-Malate + NAD ⇌ NADH + Oxaloacetate + H+  (cytosol)
   Genes: RB604_RS07010 [WP_005926525.1] or mdh [WP_005933970.1]

3. acetyl-CoA:oxaloacetate C-acetyltransferase (thioester-hydrolysing), EC 2.3.3.1, 2.3.3.16, 2.3.3.3
   H2O + Acetyl-CoA + Oxaloacetate → CoA + H+ + Citrate  (cytosol)
   Genes: WP_224206392.1

4. citrate hydro-lyase (cis-aconitate-forming), EC 4.2.1.3, 4.2.1.4
   Citrate ⇌ H2O + cis-Aconitate  (cytosol)
   Genes: WP_224206393.1

5. isocitrate hydro-lyase (cis-aconitate-forming), EC 4.2.1.3
   Isocitrate ⇌ cis-Aconitate + H2O  (cytosol)
   Genes: WP_224206393.1

6. (S)-malate hydro-lyase (fumarate-forming), EC 4.2.1.2
   L-Malate ⇌ H2O + Fumarate  (cytosol)
   Genes: WP_005926023.1

7. Isocitrate:NADP+ oxidoreductase (decarboxylating), EC 1.1.1.42
   Isocitrate + NADP ⇌ NADPH + H+ + Oxalosuccinate  (cytosol)
   Genes: WP_007482205.1

8. oxalosuccinate carboxy-lyase (2-oxoglutarate-forming), EC 1.1.1.42, 4.1.1.-
   Oxalosuccinate + H+ → 2-Oxoglutarate + CO2  (cytosol)
   Genes: WP_007482205.1

9. 2-oxoglutarate:ferredoxin oxidoreductase (decarboxylating), EC 1.2.7.3
   CoA + 2-Oxoglutarate + 2 Oxidizedferredoxin → CO2 + H+ + Succinyl-CoA + 2 Reducedferredoxin  (cytosol)
   Genes: WP_224203534.1 or RB604_RS12275 [WP_005923688.1] or RB604_RS12295 [WP_005923672.1] or WP_005923682.1 or WP_007479771.1 or WP_224203534.1 or WP_005923676.1

Genes: WP_007482205.1, RB604_RS14285, RB604_RS07010, mdh, WP_005926023.1, WP_224206393.1, WP_224206392.1, WP_224203534.1, RB604_RS12275, RB604_RS12295, WP_005923682.1, WP_007479771.1, WP_005923676.1